One subsystem of Lactobacillus backii strain TMW 1.2002 (Tjmoutinho/Lactobacillus), a genome-scale metabolic model of Loigolactobacillus backii: 4 reactions and 2 genes.
The model file names no subsystems; reactions are grouped by the subsystem or pathway that their identifiers have in BiGG, VMH, KEGG or MetaCyc, so a group may be only a fragment of its pathway.

1. rxn07875, EC 1.2.1.-, 1.2.1.86
   H2O + NAD + Geranial ⇌ NADH + 2 H+ + Geranic acid  (cytosol)
   Genes: 375175_._23_._peg_._431

2. 3-hydroxy-3-(4-methylpent-3-en-1-yl)glutaryl-CoA acetate-lyase (7-methyl-3-oxooct-6-enoyl-CoA-forming), EC 4.1.3.26, 4.1.3.4
   3-Hydroxy-3-(4-methylpent-3-en-1-yl)glutaryl-CoA ⇌ Acetate + 7-Methyl-3-oxo-6-octenoyl-CoA  (cytosol)
   Genes: 375175_._23_._peg_._22

3. rxn07876, EC 1.2.1.-
   H2O + NAD + (R)-(+)-Citronellal ⇌ NADH + 2 H+ + Citronellate  (cytosol)
   Genes: 375175_._23_._peg_._431

4. rxn07885, EC 1.2.1.-
   H2O + NAD + (S)-(-)-Citronellal ⇌ NADH + 2 H+ + Citronellate  (cytosol)
   Genes: 375175_._23_._peg_._431

Subsystem: Geraniol degradation